One subsystem of C_difficile_630 (cumbof/muODE), a genome-scale metabolic model of an organism or community that the file does not name: 4 reactions and 2 genes.

reaction | equation | compartment | EC | gene rule | PMID
5-Methyltetrahydropteroyltri-L-glutamate:L-homocysteine S-methyltransferase | Homocysteine + 5-Methyltetrahydropteroyltri-L-glutamate -> L-Methionine + Tetrahydropteroyltri-L-glutamate | cytosol | 2.1.1.14 | - | -
ATP:L-methionine S-adenosyltransferase | H2O + ATP + L-Methionine -> PPi + Phosphate + H+ + S-Adenosyl-L-methionine | cytosol | 2.5.1.6 | NC_009089_1_140 | -
5-methyltetrahydropteroyltri-L-glutamate:L-selenohomocysteine Se-methyltransferase | 5-Methyltetrahydropteroyltri-L-glutamate + Selenohomocysteine <-> Tetrahydropteroyltri-L-glutamate + Selenomethionine | cytosol | 2.1.1.13 | NC_009089_1_3730 | -
ATP:L-selenomethione S-adenosyltransferase | H2O + ATP + Selenomethionine -> PPi + Phosphate + H+ + Se-Adenosylselenomethionine | cytosol | 2.5.1.6 | NC_009089_1_140 | -

Subsystem: S-adenosyl-L-methionine cycle II